Galactose metabolism - Lactococcus lactis subsp. cremoris SK11
KEGG pathway llc00052
Organism: Lactococcus lactis subsp. cremoris SK11 (Prokaryotes > Bacteria > Bacilli > Lactococcus)
Derived from the reference map by orthology, which does not show that the pathway is active here.
Class: Metabolism > Carbohydrate metabolism

Galactose degradation, Leloir pathway, galactose => alpha-D-glucose-1P (module M00632, complete in this genome)
(1) D-Galactose <=> alpha-D-Galactose (R10619, EC 5.1.3.3). Catalysed by aldose 1-epimerase: LACR_2245, LACR_1593.
(2) alpha-D-Galactose => alpha-D-Galactose 1-phosphate. ATP + alpha-D-Galactose <=> ADP + alpha-D-Galactose 1-phosphate (R01092, EC 2.7.1.6). Catalysed by galactokinase: LACR_2244.
(3) alpha-D-Galactose 1-phosphate + UDP-glucose <=> UDP-alpha-D-galactose + D-Glucose 1-phosphate. UDP-glucose + alpha-D-Galactose 1-phosphate <=> D-Glucose 1-phosphate + UDP-alpha-D-galactose (R00955, EC 2.7.7.12). Catalysed by UDPglucose--hexose-1-phosphate uridylyltransferase: LACR_2243.
(4) UDP-alpha-D-galactose <=> UDP-glucose. UDP-glucose <=> UDP-alpha-D-galactose (R00291, EC 5.1.3.2). Catalysed by UDP-glucose 4-epimerase: LACR_2242.

Further reactions
  UDP-alpha-D-galactose <=> UDP-alpha-D-galactofuranose (R00505, EC 5.4.99.9). Catalysed by UDP-galactopyranose mutase: LACR_0219.
  D-Tagatose 6-phosphate <=> D-Tagatose 1,6-bisphosphate. D-Tagatose 6-phosphate + ATP <=> D-Tagatose 1,6-bisphosphate + ADP (R03236, EC 2.7.1.11, 2.7.1.144). Catalysed by 6-phosphofructokinase 1: LACR_1457; tagatose 6-phosphate kinase: LACR_D04.
  D-Tagatose 1,6-bisphosphate <=> Glycerone phosphate + D-Glyceraldehyde 3-phosphate (R01069, EC 4.1.2.40). Catalysed by tagatose 1,6-diphosphate aldolase: LACR_D03.
  D-Tagatose 6-phosphate <=> D-Tagatose 1,6-bisphosphate. CTP + D-Tagatose 6-phosphate <=> CDP + D-Tagatose 1,6-bisphosphate (R03237, EC 2.7.1.11). Catalysed by 6-phosphofructokinase 1: LACR_1457.
  D-Tagatose 6-phosphate <=> D-Tagatose 1,6-bisphosphate. UTP + D-Tagatose 6-phosphate <=> UDP + D-Tagatose 1,6-bisphosphate (R03238, EC 2.7.1.11). Catalysed by 6-phosphofructokinase 1: LACR_1457.
  D-Tagatose 6-phosphate <=> D-Tagatose 1,6-bisphosphate. ITP + D-Tagatose 6-phosphate <=> IDP + D-Tagatose 1,6-bisphosphate (R03239, EC 2.7.1.11). Catalysed by 6-phosphofructokinase 1: LACR_1457.
  alpha-D-Glucose <=> alpha-D-Glucose 6-phosphate. ATP + alpha-D-Glucose <=> ADP + alpha-D-Glucose 6-phosphate (R01786, EC 2.7.1.2). Catalysed by glucokinase: LACR_2309.
  Lactose => Lactose 6'-phosphate. Protein N(pi)-phospho-L-histidine + Lactose <=> Protein histidine + Lactose 6'-phosphate (R04393, EC 2.7.1.207). Catalysed by lactose PTS system EIIA component: LACR_D02; lactose PTS system EIICB component: LACR_D01.
  Lactose 6'-phosphate => D-Galactose 6-phosphate. Lactose 6'-phosphate + H2O <=> beta-D-Glucose + D-Galactose 6-phosphate (R03256, EC 3.2.1.85). Catalysed by 6-phospho-beta-galactosidase: LACR_D39.
  D-Galactose 6-phosphate <=> D-Tagatose 6-phosphate (R03240, EC 5.3.1.26). Catalysed by galactose-6-phosphate isomerase: LACR_D05, LACR_D06.
  Sucrose => D-Glucose + D-Fructose. Sucrose + H2O <=> D-Fructose + D-Glucose (R00801, EC 3.2.1.20). Catalysed by alpha-glucosidase: LACR_1848.
  D-Glucose 1-phosphate <=> UDP-glucose. UTP + D-Glucose 1-phosphate <=> Diphosphate + UDP-glucose (R00289, EC 2.7.7.9). Catalysed by UTP--glucose-1-phosphate uridylyltransferase: LACR_1462.

Modules complete in this genome
  Galactose degradation, Leloir pathway, galactose => alpha-D-glucose-1P (M00632)
  UDP-Gal biosynthesis, Gal => UDP-Gal (M00554)
  UDP-Galf biosynthesis, UDP-Glc => UDP-Galf (M01004)
